Staphylococcus aureus subsp. aureus MRSA252 SEED model (ModelSEED/ProjectNotebooks): NAD and NADP cofactor biosynthesis global
Organism: Staphylococcus aureus subsp. aureus MRSA252
6 reactions and 6 genes.

1. ADPribose ribophosphohydrolase, EC 3.6.1.13
   H2O + ADPribose => AMP + ribose-5-phosphate  (cytosol)
   Genes: peg.1491

2. ATP:nicotinamide-nucleotide adenylyltransferase, EC 2.7.7.1
   ATP + Nicotinate ribonucleotide <=> PPi + Deamido-NAD  (cytosol)
   Genes: peg.1583

3. Deamino-NAD+:ammonia ligase (AMP-forming), EC 6.3.1.5
   ATP + NH3 + Deamido-NAD => NAD + PPi + AMP  (cytosol)
   Genes: peg.1895

4. Nicotinamide amidohydrolase, EC 3.5.1.19
   H2O + Nicotinamide => NH3 + Niacin  (cytosol)
   Genes: peg.1901

5. Nicotinate D-ribonucleotide:pyrophosphate phosphoribosyltransferase, EC 2.4.2.11
   PPi + Nicotinate ribonucleotide <=> H+ + PRPP + Niacin  (cytosol)
   Genes: peg.1896

6. ATP:NAD+ 2'-phosphotransferase, EC 2.7.1.23
   ATP + NAD <=> NADP + ADP  (cytosol)
   Genes: peg.911

Genes: peg.1491, peg.1583, peg.1901, peg.1896, peg.1895, peg.911